One subsystem of NT5005 (franciscozorrilla/melanie_screen_GEMs), a genome-scale metabolic model of an organism or community that the file does not name: 4 reactions and 3 genes.
The model file names no subsystems; reactions are grouped by the subsystem or pathway that their identifiers have in BiGG, VMH, KEGG or MetaCyc, so a group may be only a fragment of its pathway.

1. Arabinose reductase, EC 1.1.1.2, 1.1.1.21
   L-Arabinose + H+ + NADPH ⇌ NADP+ + L Arabinitol  (cytosol)
   Genes: NZ_CP022413_2_1537

2. FORAMD, EC 3.5.1.49
   H2O + Formamide → Formate + Ammonium  (cytosol)

3. Inositol catabolic reactions  lumped
   ATP + 2-Inosose → ADP + Dihydroxyacetone phosphate + 2 H+ + Malonate semialdehyde  (cytosol)
   Genes: NZ_CP022413_2_2169

4. Maltodextrin glucosidase  dextrin
   2 H2O + Dextrin → 2 D-Glucose  (cytosol)
   Genes: NZ_CP022413_2_2392

Subsystem: Carbohydrates and related molecules